C_saccharolyticum (behzadk/ParaGEM): TCA cycle
Organism: an organism or community that the file does not name
3 reactions and 2 genes.
The model file names no subsystems; reactions are grouped by the subsystem or pathway that their identifiers have in BiGG, VMH, KEGG or MetaCyc, so a group may be only a fragment of its pathway.

1. Pyruvate dehydrogenase (dihydrolipoamide dehydrogenase) reversible, EC 1.8.1.4
   NAD+ + Dihydrolipoamide → H+ + NADH + Lipoamide  (cytosol)
   Genes: ADL04128_1 or ADL05401_1

2. Oxoglutarate dehydrogenase (lipoamide), EC 1.2.4.2
   2-Oxoglutarate + H+ + Lipoamide ⇌ CO2 + S Succinyldihydrolipoamide  (cytosol)

3. Pyruvate carboxylase, EC 6.4.1.1
   ATP + Bicarbonate + Pyruvate → ADP + H+ + Oxaloacetate + Phosphate  (cytosol)